One subsystem of AGORA2 Helicobacter pylori 908, a genome-scale metabolic model of Helicobacter pylori 908, version 2.01: 4 reactions and 2 genes.
Reactions are grouped by the subsystem they have in other AGORA2 strains.

- D-Glucose 1-phosphate + GTP + proton -> GDP-glucose + Diphosphate in the cytoplasm. GTP:alpha-D-glucose-1-phosphate guanylyltransferase, encoded by HP908_RS01155.
- dTTP + D-Glucose 1-phosphate + proton -> dTDP-glucose(2-) + Diphosphate in the cytoplasm. Glucose-1-Phosphate Thymidylyltransferase (EC 2.7.7.24), no gene assigned.
- dTDP-glucose(2-) -> dTDP-4-dehydro-6-deoxy-alpha-D-glucose(2-) + Water in the cytoplasm. DTDPglucose 4, 6-Dehydratase (EC 4.2.1.46), no gene assigned.
- L-glutamate + UDP-4-ketopentose <-> 2-Oxoglutarate + UDP-4-amino-4-deoxy-L-arabinose in the cytoplasm. UDP-4-amino-4-deoxy-L-arabinose--oxoglutarate aminotransferase, encoded by WP_000657297.1.

Subsystem: Nucleotide sugar metabolism